Citric Acid Cycle in Sphingomonas taxi
Subsystem of KBase model GCF_000764535.1, a genome-scale metabolic model of Sphingomonas taxi. It holds 3 reactions and 5 genes.
The model file names no subsystems; reactions are grouped by the subsystem or pathway that their identifiers have in BiGG, VMH, KEGG or MetaCyc, so a group may be only a fragment of its pathway.

1. fumarate reductase (rxn08528_c0), EC 1.3.99.1
   Fumarate + 2-Demethylmenaquinol 8 <=> Succinate + 2-Demethylmenaquinone 8  (cytosol)
   Genes: MC45_RS11015 or (MC45_RS11025 and MC45_RS11020) or (MC45_RS11015 and MC45_RS03545)

2. fumarate reductase (rxn08527_c0), EC 1.3.99.1
   Fumarate + Menaquinol 8 <=> Succinate + Menaquinone 8  (cytosol)
   Genes: MC45_RS11015 or (MC45_RS11025 and MC45_RS11020) or (MC45_RS11015 and MC45_RS03545)

3. Malate dehydrogenase (menaquinone 8 as acceptor) (rxn08901_c0), EC 1.1.99.16
   L-Malate + Menaquinone 8 => Oxaloacetate + Menaquinol 8  (cytosol)
   Genes: MC45_RS16865

Genes: MC45_RS11015, MC45_RS11025, MC45_RS11020, MC45_RS03545, MC45_RS16865